Pyrimidine catabolism in Salmonella enterica subsp enterica serovar Enteritidis str CDC 2010K 1725
Subsystem of AGORA2 Salmonella enterica subsp enterica serovar Enteritidis str CDC 2010K 1725, a genome-scale metabolic model of Salmonella enterica subsp enterica serovar Enteritidis str CDC 2010K 1725, version 2.01. It holds 12 reactions and 8 genes.

1. Cytosine Deaminase, EC 3.5.4.1
   cytosine + H2O + H+ -> Ammonium + uracil  (cytosol)
   Genes: SEEE1725_RS43205
   Rhea 20608; KEGG R00974; MetaNetX MNXR96927

2. Pyrimidine-Nucleoside Phosphorylase (Uracil), EC 2.4.2.2, 2.4.2.3
   phosphate + Uridine <-> alpha-D-Ribose 1-phosphate + uracil  (cytosol)
   Genes: SEEE1725_RS42950
   Rhea 24391; KEGG R01876; MetaNetX MNXR103377

3. DUTP Diphosphatase, EC 3.6.1.-, 3.6.1.23, 3.6.1.9
   dUTP + H2O -> dUMP + H+ + Diphosphate  (cytosol)
   Genes: SEEE1725_RS31040
   Rhea 10251; KEGG R02100; MetaNetX MNXR97822

4. 5-Nucleotidase (dUMP), EC 3.1.3.5, 3.1.3.89
   dUMP + H2O -> Deoxyuridine + phosphate  (cytosol)
   Genes: (SEEE1725_RS24945 or SEEE1725_RS31445) or SEEE1725_RS45240
   Rhea 29358; KEGG R02102; MetaNetX MNXR102028

5. 5-Methylcytosine aminohydrolase, EC 3.5.4.1
   5-Methylcytosine + H2O + H+ -> Ammonium + Thymine  (cytosol)
   Genes: SEEE1725_RS43205
   MetaNetX MNXR83288

6. Thymidine Phosphorylase, EC 2.4.2.2, 2.4.2.4
   phosphate + Thymidine <-> 2-Deoxy-D-ribose 1-phosphate + Thymine  (cytosol)
   Genes: SEEE1725_RS31745
   KEGG R01570; MetaNetX MNXR104887

7. 5-Nucleotidase (UMP), EC 3.1.3.5
   H2O + UMP -> phosphate + Uridine  (cytosol)
   Genes: SEEE1725_RS24945 or SEEE1725_RS31445
   Rhea 29362; KEGG R00963; MetaNetX MNXR102032

8. 5-Nucleotidase (dCMP), EC 3.1.3.5, 3.1.3.89
   dCMP + H2O -> Deoxycytidine + phosphate  (cytosol)
   Genes: SEEE1725_RS31445 or SEEE1725_RS24945
   Rhea 29366; KEGG R01664; MetaNetX MNXR102033

9. Deoxycytidine Deaminase, EC 3.5.4.5
   Deoxycytidine + H2O + H+ -> Deoxyuridine + Ammonium  (cytosol)
   Genes: SEEE1725_RS38290
   Rhea 13436; KEGG R02485; MetaNetX MNXR97207

10. 5-Nucleotidase (CMP), EC 3.1.3.5, 3.1.3.91
   CMP + H2O -> Cytidine + phosphate  (cytosol)
   Genes: SEEE1725_RS31445 or SEEE1725_RS24945
   Rhea 29370; KEGG R00511; MetaNetX MNXR102034

11. Cytidine Deaminase, EC 3.5.4.5
   Cytidine + H2O + H+ -> Ammonium + Uridine  (cytosol)
   Genes: SEEE1725_RS38290
   Rhea 16072; KEGG R01878; MetaNetX MNXR97039

12. 5-Nucleotidase (dTMP), EC 3.1.3.35, 3.1.3.5, 3.1.3.89
   dTMP + H2O -> phosphate + Thymidine  (cytosol)
   Genes: SEEE1725_RS31445 or SEEE1725_RS24945
   Rhea 11083; KEGG R01569; MetaNetX MNXR102035

Genes: SEEE1725_RS43205, SEEE1725_RS38290, SEEE1725_RS31040, SEEE1725_RS24945, SEEE1725_RS31445, SEEE1725_RS45240, SEEE1725_RS42950, SEEE1725_RS31745